Energy Production and Conversion in an organism or community that the file does not name
Subsystem of SRR9222231.asm1 (Gibbons-Lab/2021_microbiome_course_data), a genome-scale metabolic model of an organism or community that the file does not name. It holds 3 reactions and 3 genes.
The model file names no subsystems; reactions are grouped by the subsystem or pathway that their identifiers have in BiGG, VMH, KEGG or MetaCyc, so a group may be only a fragment of its pathway.

reaction | equation | compartment | EC | gene rule | PMID
6PHBG2: Salicin 6-phosphate glucohydrolase | H2O + Salicin 6-phosphate <=> 2-(Hydroxymethyl)phenol + Beta D glucose 6 phosphate | cytosol | - | k79_58_105 | -
GAPD_1: Glyceraldehyde-3-phosphate dehydrogenase | Glyceraldehyde 3-phosphate + NAD+ + Phosphate => 3-Phospho-D-glyceroyl phosphate + NADH + H+ | cytosol | - | k79_102_85 | -
PFK_4: Phosphofructokinase (s7p) | ATP + Sedoheptulose 7-phosphate => ADP + Sedoheptulose 1,7-bisphosphate + H+ | cytosol | - | k79_112_84 | -

Genes: k79_58_105, k79_102_85, k79_112_84